Caffeine metabolism in Streptomyces scabies (strain 87.22)
Subsystem of Path2Models BMID000000140210, a genome-scale metabolic model of Streptomyces scabies (strain 87.22). It holds 1 reaction and 1 gene.
The model assigns no subsystems; reactions are grouped by the KEGG pathway of their KEGG reaction, so a group may be only a fragment of its pathway. Arrows are two-way because the pipeline did not curate directions.

- 2 H2O + 1,3,7-trimethyluric acid + dioxygen <-> CO(2) + hydrogen peroxide + 3,6,8-Trimethylallantoin in the intracellular. R07981 (EC 1.7.3.3), encoded by SCAB_18521. KEGG R07981.